Cyanoamino acid metabolism in Chlamydia trachomatis D/SotonD1
Subsystem of Path2Models BMID000000142166, a genome-scale metabolic model of Chlamydia trachomatis D/SotonD1. It holds 1 reaction and 2 genes.
The model assigns no subsystems; reactions are grouped by the KEGG pathway of their KEGG reaction, so a group may be only a fragment of its pathway. Arrows are two-way because the pipeline did not curate directions.

reaction | equation | compartment | EC | gene rule | PMID
5,10-Methylenetetrahydrofolate:glycine hydroxymethyltransferase | (6R)-5,10-methylenetetrahydrofolate + H2O + glycine <=> L-serine + (6S)-5,6,7,8-tetrahydrofolate | intracellular | 2.1.2.1 | SOTOND1_00458 or MetaCyc_GJU4_458_MONOMER | -

Genes: SOTOND1_00458, MetaCyc_GJU4_458_MONOMER